C_beijerinckii_13821 (DriesClose/Validation-PaRMMoSaHN): norspermidine biosynthesis
Organism: an organism or community that the file does not name
3 reactions and 4 genes.

- ATP + L-Aspartate <-> ADP + 4-Phospho-L-aspartate in the cytosol. ATP:L-aspartate 4-phosphotransferase (EC 2.7.2.4), encoded by EGBHEG_19725.
- Phosphate + NADP + L-Aspartate4-semialdehyde <-> H+ + NADPH + 4-Phospho-L-aspartate in the cytosol. L-Aspartate-4-semialdehyde:NADP+ oxidoreductase (phosphorylating) (EC 1.2.1.11), encoded by EGBHEG_00225 or EGBHEG_25425.
- L-Glutamate + L-Aspartate4-semialdehyde <-> 2-Oxoglutarate + L-2,4-Diaminobutyrate in the cytosol. L-2,4-diaminobutyrate:2-oxoglutarate 4-aminotransferase (EC 2.6.1.76), encoded by EGBHEG_09505.